AGORA2 Staphylococcus epidermidis SK135: ROS detoxification
Organism: Staphylococcus epidermidis SK135
3 reactions and 7 genes.

1. Superoxide Dismutase (SPODM), EC 1.15.1.1
   2 H+ + 2 superoxide => Hydrogen peroxide + O2  (cytosol)
   Genes: HMPREF0797_RS04150 or HMPREF0797_RS04150

2. hydrogen peroxide reductase (thioredoxin) (THIORDXi), EC 1.11.1.7
   Hydrogen peroxide + Reduced thioredoxin => 2 H2O + Oxidized thioredoxin  (cytosol)
   Genes: HMPREF0797_RS06255 or HMPREF0797_RS02290 or HMPREF0797_RS06235 or HMPREF0797_RS08770

3. Hydrogen-Peroxide:Hydrogen-Peroxide Oxidoreductase Ec:1.11.1.6 (r0010)
   2 Hydrogen peroxide => 2 H2O + O2  (cytosol)
   Genes: (WP_002439632.1 or HMPREF0797_RS03155) or (WP_002439632.1 or HMPREF0797_RS03155)